Thiamine metabolism in Bifidobacterium animalis subsp lactis BLC1
Subsystem of AGORA2 Bifidobacterium animalis subsp lactis BLC1, a genome-scale metabolic model of Bifidobacterium animalis subsp lactis BLC1, version 2.01. It holds 7 reactions and 6 genes.

- 4-Methyl-5-(2-hydroxyethyl)-thiazole + ATP -> 4-Methyl-5-(2-phosphoethyl)-thiazole + ADP + H+ in the cytosol. hydroxyethylthiazole kinase (EC 2.7.1.50), encoded by BLC1_RS06135 or WP_004218593.1.
- 2-Methyl-4-amino-5-hydroxymethylpyrimidine diphosphate + 4-Methyl-5-(2-phosphoethyl)-thiazole + H+ -> Diphosphate + Thiamin monophosphate in the cytosol. thiamine-phosphate diphosphorylase (EC 2.5.1.3), encoded by BLC1_RS06140.
- 2-Methyl-4-amino-5-hydroxymethylpyrimidine diphosphate + 4-Methyl-5-[2-(phosphonooxy)ethyl]-1,3-thiazole-2-carboxylate + 2 H+ <-> CO2 + Diphosphate + Thiamin monophosphate in the cytosol. Thiamine-phosphate diphosphorylase, encoded by 1075106.4.1234_5_18.peg.
- 4-Amino-5-hydroxymethyl-2-methylpyrimidine + ATP -> 4-Amino-2-methyl-5-phosphomethylpyrimidine + ADP + H+ in the cytosol. hydroxymethylpyrimidine kinase (ATP) (EC 2.7.1.49), encoded by BLC1_RS06140.
- 4-Amino-2-methyl-5-phosphomethylpyrimidine + ATP -> 2-Methyl-4-amino-5-hydroxymethylpyrimidine diphosphate + ADP in the cytosol. phosphomethylpyrimidine kinase (EC 2.7.4.7), encoded by 1075106.4.1234_5_18.peg.
- ATP + L-cysteine + 1-deoxy-D-xylulose 5-phosphate + L-tyrosine -> 4-Hydroxy-benzyl alcohol + 4-Methyl-5-(2-phosphoethyl)-thiazole + L-alanine + AMP + CO2 + H2O + H+ + Diphosphate in the cytosol. thiazole phosphate synthesis, encoded by unknown genes and WP_004217840.1 and unknown gene.
- ATP + Thiamin -> AMP + H+ + Thiamine diphosphate in the cytosol. Thiamin Pyrophosphokinase (Ec 2.7.6.2), encoded by BLC1_RS05750.